Thiamine metabolism in Acinetobacter baumannii strain 470.2908
Subsystem of iCN718 strain model 470.2908, a genome-scale metabolic model of Acinetobacter baumannii strain 470.2908. It holds 9 reactions and 8 genes.

1. Thiaminase, EC 3.5.99.2
   H2O + Thiamin <=> 4-Amino-5-hydroxymethyl-2-methylpyrimidine + 4-Methyl-5-(2-hydroxyethyl)-thiazole + H+  (cytosol)
   Genes: ABAYE0200

2. Hydroxymethylpyrimidine kinase (ATP), EC 2.7.1.49
   4-Amino-5-hydroxymethyl-2-methylpyrimidine + ATP C10H12N5O13P3 => 4-Amino-2-methyl-5-phosphomethylpyrimidine + ADP C10H12N5O10P2 + H+  (cytosol)
   Genes: ABAYE2989

3. Phosphomethylpyrimidine kinase, EC 2.7.4.7
   4-Amino-2-methyl-5-phosphomethylpyrimidine + ATP C10H12N5O13P3 => 2-Methyl-4-amino-5-hydroxymethylpyrimidine diphosphate + ADP C10H12N5O10P2  (cytosol)
   Genes: ABAYE2989

4. Thiamine-phosphate diphosphorylase, EC 2.5.1.3
   2-Methyl-4-amino-5-hydroxymethylpyrimidine diphosphate + 4-Methyl-5-(2-phosphoethyl)-thiazole + H+ => Diphosphate + Thiamin monophosphate  (cytosol)
   Genes: ABAYE1010

5. Thiamine-phosphate kinase, EC 2.7.4.16
   ATP C10H12N5O13P3 + Thiamin monophosphate => ADP C10H12N5O10P2 + Thiamine diphosphate  (cytosol)
   Genes: ABAYE0093

6. Thiamin pyrophosphatase, EC 3.6.1, 3.6.1.-, 3.6.1.15
   H2O + Thiamine diphosphate <=> H+ + Phosphate + Thiamin monophosphate  (cytosol)
   Genes: ABAYE3296

7. Hydroxyethylthiazole kinase, EC 2.7.1.50
   4-Methyl-5-(2-hydroxyethyl)-thiazole + ATP C10H12N5O13P3 <=> 4-Methyl-5-(2-phosphoethyl)-thiazole + ADP C10H12N5O10P2 + H+  (cytosol)
   Genes: ABAYE1466

8. TBT
   5-amino-1-(5-phospho-D-ribosyl)imidazole => 4-Amino-5-hydroxymethyl-2-methylpyrimidine  (cytosol)
   Genes: ABAYE3518

9. DAAO
   Glycine <=> Iminoglycine  (cytosol)
   Genes: ABAYE2910

Genes: ABAYE2989, ABAYE1010, ABAYE0093, ABAYE1466, ABAYE0200, ABAYE3296, ABAYE3518, ABAYE2910